Arnold2014_WT_cold_Loopless_100220 (HAHerrmann/FluxSamplingCol0Fum2): light reactions
Organism: Arabidopsis thaliana
5 reactions and 55 genes.

1. photosystem II, EC 1.10.3.9
   2 Oxidized plastoquinone [chloroplast] + 4 Photon [chloroplast] + 4 H+, proton [chloroplast] + 2 H2O, water [chloroplast] -> O2, oxygen [chloroplast] + 4 H+, proton [lumen] + 2 Reduced plastoquinone [chloroplast]
   Genes: 2*(psbA and psbB and psbC and psbD and psbE and psbF and psbH and psbI and psbJ and psbK and psbL and psbM and psbN and (PSBO1 or PSBO2) and PSBP-1 and (PSBQA or PSBQ-2) and PSBR and NPQ4 and psbT and PSBTN and PSBW and PSBX and PSBY and psbZ)

2. ATPase_h, EC 3.6.3.14
   3 ADP [chloroplast] + 3 Orthophosphate [chloroplast] + 14 H+, proton [lumen] -> 3 H2O, water [chloroplast] + 3 ATP [chloroplast] + 11 H+, proton [chloroplast]
   Genes: FNR1 and FNR2

3. cytochrom b6f complex, EC 1.10.99.1
   2 Oxidized plastocyanin [chloroplast] + 2 H+, proton [chloroplast] + Reduced plastoquinone [chloroplast] -> Oxidized plastoquinone [chloroplast] + 2 Reduced plastocyanin [chloroplast] + 4 H+, proton [lumen]
   Genes: 2*(petA and petB and PETC and petD and petG and petL and AT2G26500 and petN)

4. photosystem I, EC 1.97.1.12
   Reduced plastocyanin + Oxidized ferredoxin + Photon -> Oxidized plastocyanin + Reduced ferredoxin  (chloroplast)
   Genes: psaA and psaB and psaC and (PSAD-1 or PSAD-2) and (PSAE-1 or PSAE-2) and PSAF and PSAG and (PSAH-1 or PSAH2) and psaI and psaJ and PSAK and PSAL and PSAN and PSAO and PSI-P

5. ferredoxin-NADP reductase, EC 1.18.1.2
   H+, proton + 2 Reduced ferredoxin + NADP+ -> 2 Oxidized ferredoxin + NADPH  (chloroplast)
   Genes: FNR1 and FNR2

Genes: 2*, psbA, psbB, psbC, psbD, psbE, psbF, psbH, psbI, psbJ, psbK, psbL, psbM, psbN, PSBO1, PSBO2, PSBP-1, PSBQA, PSBQ-2, PSBR, NPQ4, psbT, PSBTN, PSBW, PSBX, PSBY, psbZ, petA, petB, PETC, petD, petG, petL, AT2G26500, petN, psaA, psaB, psaC, PSAD-1, PSAD-2, PSAE-1, PSAE-2, PSAF, PSAG, PSAH-1, PSAH2, psaI, psaJ, PSAK, PSAL, PSAN, PSAO, PSI-P, FNR1, FNR2